A KEGG organism pathway
Organism: Pseudomonas juntendi (Prokaryotes > Bacteria > other Gammaproteobacteria > Pseudomonas)
The steps and any description are KEGG's general ones. This genome's genes are matched to them by orthology.

Reaction sequence 1
1) ADP => dADP. dADP + Thioredoxin disulfide + H2O <=> Thioredoxin + ADP (R02017, EC 1.17.4.1). Catalysed by ribonucleoside-diphosphate reductase alpha chain: L1P09_19190; ribonucleoside-diphosphate reductase beta chain: L1P09_19195.
2) dADP <=> dATP. ATP + dADP <=> ADP + dATP (R01137, EC 2.7.4.6). Catalysed by nucleoside-diphosphate kinase: ndk (L1P09_04085).
3) New starting compound: GDP => dGDP. dGDP + Thioredoxin disulfide + H2O <=> GDP + Thioredoxin (R02019, EC 1.17.4.1). Catalysed by ribonucleoside-diphosphate reductase alpha chain: L1P09_19190; ribonucleoside-diphosphate reductase beta chain: L1P09_19195.
4) dGDP <=> dGTP. ATP + dGDP <=> ADP + dGTP (R01857, EC 2.7.4.6). Catalysed by nucleoside-diphosphate kinase: ndk.
5) New starting compound: CDP => dCDP. dCDP + Thioredoxin disulfide + H2O <=> Thioredoxin + CDP (R02024, EC 1.17.4.1). Catalysed by ribonucleoside-diphosphate reductase alpha chain: L1P09_19190; ribonucleoside-diphosphate reductase beta chain: L1P09_19195.
6) dCDP <=> dCTP. ATP + dCDP <=> ADP + dCTP (R02326, EC 2.7.4.6). Catalysed by nucleoside-diphosphate kinase: ndk.
7) New starting compound: UDP <=> dUDP. dUDP + Thioredoxin disulfide + H2O <=> Thioredoxin + UDP (R02018, EC 1.17.4.1). Catalysed by ribonucleoside-diphosphate reductase alpha chain: L1P09_19190; ribonucleoside-diphosphate reductase beta chain: L1P09_19195.
8) dUDP <=> dUTP. ATP + dUDP <=> ADP + dUTP (R02331, EC 2.7.4.6). Catalysed by nucleoside-diphosphate kinase: ndk.

Reaction sequence 2
1) UDP <=> dUDP. Reaction R02018 (L1P09_19190, L1P09_19195), as in step 7 of reaction sequence 1.
2) dUDP <=> dUTP. Reaction R02331 (ndk), as in step 8 of reaction sequence 1.
3) dUTP => dUMP. dUTP + H2O <=> dUMP + Diphosphate (R02100, EC 3.6.1.23). Catalysed by dUTP diphosphatase: dut (L1P09_24670).
4) dUMP => dTMP. dUMP + 5,10-Methylenetetrahydrofolate <=> Dihydrofolate + dTMP (R02101, EC 2.1.1.45). Catalysed by thymidylate synthase: L1P09_23900.
5) dTMP => dTDP. ATP + dTMP <=> ADP + dTDP (R02094, EC 2.7.4.9). Catalysed by dTMP kinase: tmk (L1P09_18425).
6) dTDP <=> dTTP. ATP + dTDP <=> ADP + dTTP (R02093, EC 2.7.4.6). Catalysed by nucleoside-diphosphate kinase: ndk.

Reaction sequence 3
1) IMP => Xanthosine 5'-phosphate. IMP + NAD+ + H2O <=> Xanthosine 5'-phosphate + NADH + H+ (R01130, EC 1.1.1.205). Catalysed by IMP dehydrogenase: guaB (L1P09_04760).
2) Xanthosine 5'-phosphate => GMP. ATP + Xanthosine 5'-phosphate + Ammonia <=> AMP + Diphosphate + GMP (R01230, EC 6.3.5.2). Catalysed by GMP synthase (glutamine-hydrolysing): guaA (L1P09_04765). Alternatively: ATP + Xanthosine 5'-phosphate + L-Glutamine + H2O <=> AMP + Diphosphate + GMP + L-Glutamate (R01231, EC 6.3.5.2). Catalysed by GMP synthase (glutamine-hydrolysing): guaA.
3) GMP <=> GDP. ATP + GMP <=> ADP + GDP (R00332, EC 2.7.4.8). Catalysed by guanylate kinase: gmk (L1P09_24710).
4) GDP <=> GTP. ATP + GDP <=> ADP + GTP (R00330, EC 2.7.4.6). Catalysed by nucleoside-diphosphate kinase: ndk.

Reaction sequence 4
1) UMP <=> UDP. ATP + UMP <=> ADP + UDP (R00158, EC 2.7.4.22). Catalysed by uridylate kinase: pyrH (L1P09_05255).
2) UDP <=> UTP. ATP + UDP <=> ADP + UTP (R00156, EC 2.7.4.6). Catalysed by nucleoside-diphosphate kinase: ndk.
3) UTP => CTP. ATP + UTP + Ammonia <=> ADP + Orthophosphate + CTP (R00571, EC 6.3.4.2). Catalysed by CTP synthase: L1P09_05335. Alternatively: ATP + UTP + L-Glutamine + H2O <=> ADP + Orthophosphate + CTP + L-Glutamate (R00573, EC 6.3.4.2). Catalysed by CTP synthase: L1P09_05335.
4) CTP <=> CDP. ATP + CDP <=> ADP + CTP (R00570, EC 2.7.4.6). Catalysed by nucleoside-diphosphate kinase: ndk.

Reaction sequence 5 (genes listed for only part of it)
1) AMP => IMP. Reaction R00181. No gene is listed for this step.
2) IMP => Inosine. IMP + H2O <=> Inosine + Orthophosphate (R01126, EC 3.1.3.5, 3.1.3.-). Catalysed by 5'/3'-nucleotidase: surE (L1P09_05380); GMP/IMP 5'-nucleotidase: yrfG (L1P09_01090).
3) From the substrate of step 1: AMP => Adenosine. AMP + H2O <=> Adenosine + Orthophosphate (R00183, EC 3.1.3.5). Catalysed by 5'/3'-nucleotidase: surE.
4) Adenosine => Inosine. Adenosine + H2O <=> Inosine + Ammonia (R01560, EC 3.5.4.4). Catalysed by purine-nucleoside/S-methyl-5'-thioadenosine phosphorylase / adenosine deaminase: pgeF (L1P09_03040).
5) Inosine <=> Hypoxanthine. Inosine + Orthophosphate <=> Hypoxanthine + alpha-D-Ribose 1-phosphate (R01863, EC 2.4.2.1). Catalysed by purine-nucleoside/S-methyl-5'-thioadenosine phosphorylase / adenosine deaminase: pgeF; purine/pyrimidine-nucleoside phosphorylase: L1P09_16825.
6) Hypoxanthine => Xanthine. Hypoxanthine + NAD+ + H2O <=> Xanthine + NADH + H+ (R01768, EC 1.17.1.4). Catalysed by xanthine dehydrogenase YagR molybdenum-binding subunit: L1P09_13035; xanthine dehydrogenase YagS FAD-binding subunit: L1P09_13030; xanthine dehydrogenase small subunit: xdhA (L1P09_16980); xanthine dehydrogenase large subunit: xdhB (L1P09_16985); xanthine dehydrogenase YagT iron-sulfur-binding subunit: L1P09_13025.
7) Xanthine => Urate. Xanthine + NAD+ + H2O <=> Urate + NADH + H+ (R02103, EC 1.17.1.4). Catalysed by xanthine dehydrogenase YagR molybdenum-binding subunit: L1P09_13035; xanthine dehydrogenase YagS FAD-binding subunit: L1P09_13030; xanthine dehydrogenase small subunit: xdhA; xanthine dehydrogenase large subunit: xdhB; xanthine dehydrogenase YagT iron-sulfur-binding subunit: L1P09_13025.

Reaction sequence 6
1) IMP => N6-(1,2-Dicarboxyethyl)-AMP. GTP + IMP + L-Aspartate <=> GDP + Orthophosphate + N6-(1,2-Dicarboxyethyl)-AMP (R01135, EC 6.3.4.4). Catalysed by adenylosuccinate synthase: L1P09_22640.
2) N6-(1,2-Dicarboxyethyl)-AMP => AMP. N6-(1,2-Dicarboxyethyl)-AMP <=> Fumarate + AMP (R01083, EC 4.3.2.2). Catalysed by adenylosuccinate lyase: purB (L1P09_16235).
3) AMP <=> ADP. ATP + AMP <=> 2 ADP (R00127, EC 2.7.4.3). Catalysed by adenylate kinase: adk (L1P09_05075).
4) ADP <=> ATP. ATP + NDP <=> ADP + Nucleoside triphosphate (R00331, EC 2.7.4.6). Catalysed by nucleoside-diphosphate kinase: ndk.

Reaction sequence 7
1) GMP => Guanosine. GMP + H2O <=> Guanosine + Orthophosphate (R01227, EC 3.1.3.5, 3.1.3.-). Catalysed by 5'/3'-nucleotidase: surE; GMP/IMP 5'-nucleotidase: yrfG.
2) Guanosine <=> Guanine. Guanosine + Orthophosphate <=> Guanine + alpha-D-Ribose 1-phosphate (R02147, EC 2.4.2.1). Catalysed by purine-nucleoside/S-methyl-5'-thioadenosine phosphorylase / adenosine deaminase: pgeF; purine/pyrimidine-nucleoside phosphorylase: L1P09_16825.
3) Guanine => Xanthine. Guanine + H2O <=> Xanthine + Ammonia (R01676, EC 3.5.4.3). Catalysed by guanine deaminase: guaD (L1P09_16995).
4) Xanthine => Urate. Reaction R02103 (L1P09_13035, L1P09_13030, xdhA, xdhB, L1P09_13025), as in step 7 of reaction sequence 5.

Further reactions
AMP => Adenine. AMP + H2O <=> Adenine + D-Ribose 5-phosphate (R00182, EC 3.2.2.4). Catalysed by AMP nucleosidase: amn (L1P09_22065); pyrimidine/purine-5'-nucleotide nucleosidase: ppnN (L1P09_10580).
Adenine <=> AMP. AMP + Diphosphate <=> Adenine + 5-Phospho-alpha-D-ribose 1-diphosphate (R00190, EC 2.4.2.7). Catalysed by adenine phosphoribosyltransferase: L1P09_16910.
Adenine => Hypoxanthine. Adenine + H2O <=> Hypoxanthine + Ammonia (R01244, EC 3.5.4.2). Catalysed by adenine deaminase: L1P09_02855.
Hypoxanthine => IMP. IMP + Diphosphate <=> Hypoxanthine + 5-Phospho-alpha-D-ribose 1-diphosphate (R01132, EC 2.4.2.8). Catalysed by hypoxanthine phosphoribosyltransferase: L1P09_03595.
dGTP => Deoxyguanosine. dGTP + H2O <=> Deoxyguanosine + Triphosphate (R01856, EC 3.1.5.1). Catalysed by dGTPase: L1P09_07465.
dGMP => Deoxyguanosine. dGMP + H2O <=> Deoxyguanosine + Orthophosphate (R01968, EC 3.1.3.5). Catalysed by 5'/3'-nucleotidase: surE.
Guanine => GMP. GMP + Diphosphate <=> Guanine + 5-Phospho-alpha-D-ribose 1-diphosphate (R01229, EC 2.4.2.22, 2.4.2.8). Catalysed by hypoxanthine phosphoribosyltransferase: L1P09_03595; xanthine phosphoribosyltransferase: L1P09_24565.
dGMP <=> dGDP. ATP + dGMP <=> ADP + dGDP (R02090, EC 2.7.4.8). Catalysed by guanylate kinase: gmk.
CMP => Cytosine. CMP + H2O <=> Cytosine + D-Ribose 5-phosphate (R00510, EC 3.2.2.10). Catalysed by pyrimidine/purine-5'-nucleotide nucleosidase: ppnN.
Cytosine => Uracil. Cytosine + H2O <=> Uracil + Ammonia (R00974, EC 3.5.4.1). Catalysed by cytosine/creatinine deaminase: codA (L1P09_13205).
Uracil => UMP. UMP + Diphosphate <=> Uracil + 5-Phospho-alpha-D-ribose 1-diphosphate (R00966, EC 2.4.2.9). Catalysed by uracil phosphoribosyltransferase: upp (L1P09_03590); pyrimidine operon attenuation protein / uracil phosphoribosyltransferase: pyrR (L1P09_23150).
UMP => Uridine. UMP + H2O <=> Uridine + Orthophosphate (R00963, EC 3.1.3.5). Catalysed by 5'/3'-nucleotidase: surE.
UMP => Uracil. UMP + H2O <=> Uracil + D-Ribose 5-phosphate (R12955, EC 3.2.2.10). Catalysed by pyrimidine/purine-5'-nucleotide nucleosidase: ppnN.
Uridine <=> Uracil. Uridine + Orthophosphate <=> Uracil + alpha-D-Ribose 1-phosphate (R01876, EC 2.4.2.2). Catalysed by purine/pyrimidine-nucleoside phosphorylase: L1P09_16825.
CMP => Cytidine. CMP + H2O <=> Cytidine + Orthophosphate (R00511, EC 3.1.3.5). Catalysed by 5'/3'-nucleotidase: surE.
CMP <=> CDP. ATP + CMP <=> ADP + CDP (R00512, EC 2.7.4.25). Catalysed by CMP/dCMP kinase: cmk (L1P09_06125).
Cytidine <=> Cytosine. Cytidine + Orthophosphate <=> Cytosine + alpha-D-Ribose 1-phosphate (R02296, EC 2.4.2.2). Catalysed by purine/pyrimidine-nucleoside phosphorylase: L1P09_16825.
dUMP => dUDP. ATP + dUMP <=> ADP + dUDP (R02098, EC 2.7.4.9). Catalysed by dTMP kinase: tmk.
dUMP => Deoxyuridine. dUMP + H2O <=> Deoxyuridine + Orthophosphate (R02102, EC 3.1.3.5). Catalysed by 5'/3'-nucleotidase: surE.
dCMP => Deoxycytidine. dCMP + H2O <=> Deoxycytidine + Orthophosphate (R01664, EC 3.1.3.5). Catalysed by 5'/3'-nucleotidase: surE.
dCMP <=> dCDP. ATP + dCMP <=> ADP + dCDP (R01665, EC 2.7.4.25). Catalysed by CMP/dCMP kinase: cmk.
dCTP => dUTP. dCTP + H2O <=> dUTP + Ammonia (R02325, EC 3.5.4.13). Catalysed by dCTP deaminase: dcd (L1P09_19645).
dTMP => Thymidine. dTMP + H2O <=> Thymidine + Orthophosphate (R01569, EC 3.1.3.5). Catalysed by 5'/3'-nucleotidase: surE.
dTMP => Thymine. dTMP + H2O <=> Thymine + 2-Deoxy-D-ribose 1-phosphate (R12956, EC 3.2.2.10). Catalysed by pyrimidine/purine-5'-nucleotide nucleosidase: ppnN.
Thymidine <=> Thymine. Thymidine + Orthophosphate <=> Thymine + 2-Deoxy-D-ribose 1-phosphate (R01570, EC 2.4.2.2). Catalysed by purine/pyrimidine-nucleoside phosphorylase: L1P09_16825.
dTTP => dTMP. dTTP + H2O <=> dTMP + Diphosphate (R11323, EC 3.6.1.9, 3.6.1.-). Catalysed by nucleoside triphosphate diphosphatase: mazG (L1P09_05555); nucleoside triphosphate pyrophosphatase: L1P09_04325.
Adenosine <=> Adenine. Adenosine + Orthophosphate <=> Adenine + alpha-D-Ribose 1-phosphate (R01561, EC 2.4.2.1). Catalysed by purine-nucleoside/S-methyl-5'-thioadenosine phosphorylase / adenosine deaminase: pgeF; purine/pyrimidine-nucleoside phosphorylase: L1P09_16825.
Xanthine => Xanthosine 5'-phosphate. Xanthosine 5'-phosphate + Diphosphate <=> Xanthine + 5-Phospho-alpha-D-ribose 1-diphosphate (R02142, EC 2.4.2.22, 2.4.2.8). Catalysed by hypoxanthine phosphoribosyltransferase: L1P09_03595; xanthine phosphoribosyltransferase: L1P09_24565.
Xanthosine 5'-phosphate => Xanthosine. Xanthosine 5'-phosphate + H2O <=> Xanthosine + Orthophosphate (R02719, EC 3.1.3.5). Catalysed by 5'/3'-nucleotidase: surE.
Xanthosine <=> Xanthine. Xanthosine + Orthophosphate <=> Xanthine + alpha-D-Ribose 1-phosphate (R02297, EC 2.4.2.1). Catalysed by purine/pyrimidine-nucleoside phosphorylase: L1P09_16825.
ATP => AMP. ATP + H2O <=> AMP + Diphosphate (R00087, EC 3.6.1.9). Catalysed by nucleoside triphosphate diphosphatase: mazG.
GTP => GMP. GTP + H2O <=> GMP + Diphosphate (R00426, EC 3.6.1.9). Catalysed by nucleoside triphosphate diphosphatase: mazG.
UTP => UMP. UTP + H2O <=> UMP + Diphosphate (R00662, EC 3.6.1.9, 3.6.1.-). Catalysed by nucleoside triphosphate diphosphatase: mazG; nucleoside triphosphate pyrophosphatase: L1P09_04325; UTP pyrophosphatase: L1P09_22955.
CTP => CMP. CTP + H2O <=> CMP + Diphosphate (R00515, EC 3.6.1.9, 3.6.1.-). Catalysed by nucleoside triphosphate diphosphatase: mazG; nucleoside triphosphate pyrophosphatase: L1P09_04325.
XTP => Xanthosine 5'-phosphate. XTP + H2O <=> Xanthosine 5'-phosphate + Diphosphate (R02720, EC 3.6.1.66). Catalysed by XTP/dITP diphosphohydrolase: rdgB (L1P09_23720).
dIDP <=> dITP. ATP + dIDP <=> ADP + dITP (R03530, EC 2.7.4.6). Catalysed by nucleoside-diphosphate kinase: ndk.
dITP => 2'-Deoxyinosine 5'-phosphate. dITP + H2O <=> 2'-Deoxyinosine 5'-phosphate + Diphosphate (R03531, EC 3.6.1.66). Catalysed by XTP/dITP diphosphohydrolase: rdgB.
2'-Deoxyinosine 5'-phosphate => Deoxyinosine. 2'-Deoxyinosine 5'-phosphate + H2O <=> Deoxyinosine + Orthophosphate (R12958, EC 3.1.3.5). Catalysed by 5'/3'-nucleotidase: surE.
IDP <=> ITP. ATP + IDP <=> ADP + ITP (R00722, EC 2.7.4.6). Catalysed by nucleoside-diphosphate kinase: ndk.
dAMP <=> dADP. ATP + dAMP <=> ADP + dADP (R01547, EC 2.7.4.3). Catalysed by adenylate kinase: adk.
dAMP => Deoxyadenosine. dAMP + H2O <=> Deoxyadenosine + Orthophosphate (R02088, EC 3.1.3.5). Catalysed by 5'/3'-nucleotidase: surE.

This pathway is Nucleotide metabolism - Pseudomonas juntendi.
KEGG pathway pju01232
Class: Pathway map

Modules complete in this genome
Adenine ribonucleotide biosynthesis, IMP => ADP,ATP (M00049)
Guanine ribonucleotide biosynthesis, IMP => GDP,GTP (M00050)
Pyrimidine ribonucleotide biosynthesis, UMP => UDP/UTP,CDP/CTP (M00052)
Deoxyribonucleotide biosynthesis, ADP/GDP/CDP/UDP => dATP/dGTP/dCTP/dUTP (M00053)
Pyrimidine deoxyribonucleotide biosynthesis, UDP => dTTP (M00938)
Guanine ribonucleotide degradation, GMP => Urate (M00959)
Adenine ribonucleotide degradation, AMP => Urate (M00958)
